Cardiolipin Biosynthesis CL(16:0/18:2(9Z,11Z)/i-19:0/25:0) (SMP0206457)

Organism: Homo sapiens
Category: Metabolic

Description
Cardiolipin (CL) is an important component of the inner mitochondrial membrane where it constitutes about 20% of the total lipid composition. It is essential for the optimal function of numerous enzymes that are involved in mitochondrial energy metabolism (Wikipedia). Cardiolipin biosynthesis occurs mainly in the mitochondria, but there also exists an alternative synthesis route for CDP-diacylglycerol that takes place in the endoplasmic reticulum. This second route may supplement this pathway. All membrane-localized enzymes are coloured dark green in the image. First, dihydroxyacetone phosphate (or glycerone phosphate) from glycolysis is used by the cytosolic enzyme glycerol-3-phosphate dehydrogenase [NAD(+)] to synthesize sn-glycerol 3-phosphate. Second, the mitochondrial outer membrane enzyme glycerol-3-phosphate acyltransferase esterifies an acyl-group to the sn-1 position of sn-glycerol 3-phosphate to form 1-acyl-sn-glycerol 3-phosphate (lysophosphatidic acid or LPA). Third, the enzyme 1-acyl-sn-glycerol-3-phosphate acyltransferase converts LPA into phosphatidic acid (PA or 1,2-diacyl-sn-glycerol 3-phosphate) by esterifying an acyl-group to the sn-2 position of the glycerol backbone. PA is then transferred to the inner mitochondrial membrane to continue cardiolipin synthesis. Fourth, magnesium-dependent phosphatidate cytidylyltransferase catalyzes the conversion of PA into CDP-diacylglycerol. Fifth, CDP-diacylglycerol--glycerol-3-phosphate 3-phosphatidyltransferase synthesizes phosphatidylglycerophosphate (PGP). Sixth, phosphatidylglycerophosphatase and protein-tyrosine phosphatase dephosphorylates PGP to form phosphatidylglycerol (PG). Last, cardiolipin synthase catalyzes the synthesis of cardiolipin by transferring a phosphatidyl group from a second CDP-diacylglycerol to PG. It requires a divalent metal cation cofactor.

References
PMID 16678169, PMID 21173190, PMID 22409430, PMID 18238778, PMID 16460752, PMID 24549054, PMID 7772607, PMID 14702039, PMID 17974005